A KEGG organism pathway
Organism: Salinibacter ruber M8 (Prokaryotes > Bacteria > Rhodothermota > Salinibacter)
The steps and any description are KEGG's general ones. This genome's genes are matched to them by orthology.

[Reactions]
L-Tyrosine => L-Tyrosyl-tRNA(Tyr). ATP + L-Tyrosine + tRNA(Tyr) <=> AMP + Diphosphate + L-Tyrosyl-tRNA(Tyr) (R02918, EC 6.1.1.1). Catalysed by tyrosyl-tRNA synthetase: tyrS (SRM_01823).
L-Alanine => L-Alanyl-tRNA. ATP + L-Alanine + tRNA(Ala) <=> AMP + Diphosphate + L-Alanyl-tRNA (R03038, EC 6.1.1.7). Catalysed by alanyl-tRNA synthetase: alaS (SRM_01742).
L-Arginine => L-Arginyl-tRNA(Arg). ATP + L-Arginine + tRNA(Arg) <=> AMP + Diphosphate + L-Arginyl-tRNA(Arg) (R03646, EC 6.1.1.19). Catalysed by arginyl-tRNA synthetase: argS (SRM_01180).
L-Asparagine => L-Asparaginyl-tRNA(Asn). ATP + L-Asparagine + tRNA(Asn) <=> AMP + Diphosphate + L-Asparaginyl-tRNA(Asn) (R03648, EC 6.1.1.22). Catalysed by asparaginyl-tRNA synthetase: asnS (SRM_02042).
L-Asparaginyl-tRNA(Asn) => L-Aspartyl-tRNA(Asn). L-Asparaginyl-tRNA(Asn) + L-Glutamate + Orthophosphate + ADP <=> L-Aspartyl-tRNA(Asn) + L-Glutamine + ATP + H2O (R04212, EC 6.3.5.6). Catalysed by aspartyl-tRNA(Asn)/glutamyl-tRNA(Gln) amidotransferase subunit A: gatA (SRM_00847); aspartyl-tRNA(Asn)/glutamyl-tRNA(Gln) amidotransferase subunit B: gatB (SRM_02113); aspartyl-tRNA(Asn)/glutamyl-tRNA(Gln) amidotransferase subunit C: SRM_01472.
L-Cysteine => L-Cysteinyl-tRNA(Cys). ATP + L-Cysteine + tRNA(Cys) <=> AMP + Diphosphate + L-Cysteinyl-tRNA(Cys) (R03650, EC 6.1.1.16). Catalysed by cysteinyl-tRNA synthetase: cysS (SRM_01212).
L-Glutamine => Glutaminyl-tRNA. ATP + L-Glutamine + tRNA(Gln) <=> AMP + Diphosphate + Glutaminyl-tRNA (R03652, EC 6.1.1.18). Catalysed by glutaminyl-tRNA synthetase: glnS (SRM_02007).
Glutaminyl-tRNA => L-Glutamyl-tRNA(Gln). Glutaminyl-tRNA + L-Glutamate + Orthophosphate + ADP <=> L-Glutamyl-tRNA(Gln) + L-Glutamine + ATP + H2O (R03905, EC 6.3.5.7). Catalysed by aspartyl-tRNA(Asn)/glutamyl-tRNA(Gln) amidotransferase subunit A: gatA; aspartyl-tRNA(Asn)/glutamyl-tRNA(Gln) amidotransferase subunit B: gatB; aspartyl-tRNA(Asn)/glutamyl-tRNA(Gln) amidotransferase subunit C: SRM_01472.
Glycine => Glycyl-tRNA(Gly). ATP + Glycine + tRNA(Gly) <=> AMP + Diphosphate + Glycyl-tRNA(Gly) (R03654, EC 6.1.1.14). Catalysed by glycyl-tRNA synthetase: glyQS (SRM_02558).
L-Histidine => L-Histidyl-tRNA(His). ATP + L-Histidine + tRNA(His) <=> AMP + Diphosphate + L-Histidyl-tRNA(His) (R03655, EC 6.1.1.21). Catalysed by histidyl-tRNA synthetase: hisS (SRM_01021).
L-Isoleucine => L-Isoleucyl-tRNA(Ile). ATP + L-Isoleucine + tRNA(Ile) <=> AMP + Diphosphate + L-Isoleucyl-tRNA(Ile) (R03656, EC 6.1.1.5). Catalysed by isoleucyl-tRNA synthetase: ileS (SRM_00532).
L-Leucine => L-Leucyl-tRNA. ATP + L-Leucine + tRNA(Leu) <=> AMP + Diphosphate + L-Leucyl-tRNA (R03657, EC 6.1.1.4). Catalysed by leucyl-tRNA synthetase: leuS (SRM_01126).
L-Lysine => L-Lysyl-tRNA. ATP + L-Lysine + tRNA(Lys) <=> AMP + Diphosphate + L-Lysyl-tRNA (R03658, EC 6.1.1.6). Catalysed by lysyl-tRNA synthetase, class II: lysS (SRM_01097).
L-Methionine => L-Methionyl-tRNA. ATP + L-Methionine + tRNA(Met) <=> AMP + Diphosphate + L-Methionyl-tRNA (R03659, EC 6.1.1.10). Catalysed by methionyl-tRNA synthetase: metG (SRM_01755).
L-Methionyl-tRNA + 10-Formyltetrahydrofolate <=> Tetrahydrofolate + N-Formylmethionyl-tRNA (R03940, EC 2.1.2.9). Catalysed by methionyl-tRNA formyltransferase: fmt (SRM_02392).
L-Phenylalanine => L-Phenylalanyl-tRNA(Phe). ATP + L-Phenylalanine + tRNA(Phe) <=> AMP + Diphosphate + L-Phenylalanyl-tRNA(Phe) (R03660, EC 6.1.1.20). Catalysed by phenylalanyl-tRNA synthetase alpha chain: pheS (SRM_03023); phenylalanyl-tRNA synthetase beta chain: pheT (SRM_03024).
L-Proline => L-Prolyl-tRNA(Pro). ATP + L-Proline + tRNA(Pro) <=> AMP + Diphosphate + L-Prolyl-tRNA(Pro) (R03661, EC 6.1.1.15). Catalysed by prolyl-tRNA synthetase: proS (SRM_02759).
L-Serine => L-Seryl-tRNA(Ser). ATP + L-Serine + tRNA(Ser) <=> AMP + Diphosphate + L-Seryl-tRNA(Ser) (R03662, EC 6.1.1.11). Catalysed by seryl-tRNA synthetase: serS (SRM_02063).
L-Threonine => L-Threonyl-tRNA(Thr). ATP + L-Threonine + tRNA(Thr) <=> AMP + Diphosphate + L-Threonyl-tRNA(Thr) (R03663, EC 6.1.1.3). Catalysed by threonyl-tRNA synthetase: thrS (SRM_03018).
L-Tryptophan => L-Tryptophanyl-tRNA(Trp). ATP + L-Tryptophan + tRNA(Trp) <=> AMP + Diphosphate + L-Tryptophanyl-tRNA(Trp) (R03664, EC 6.1.1.2). Catalysed by tryptophanyl-tRNA synthetase: trpS (SRM_01869).
L-Valine => L-Valyl-tRNA(Val). ATP + L-Valine + tRNA(Val) <=> AMP + Diphosphate + L-Valyl-tRNA(Val) (R03665, EC 6.1.1.9). Catalysed by valyl-tRNA synthetase: valS (SRM_02259).
L-Aspartate => L-Aspartyl-tRNA(Asp). tRNA(Asp) + L-Aspartate + ATP <=> L-Aspartyl-tRNA(Asp) + Diphosphate + AMP (R05577, EC 6.1.1.12). Catalysed by aspartyl-tRNA synthetase: aspS (SRM_02179).
L-Glutamate => L-Glutamyl-tRNA(Glu). tRNA(Glu) + L-Glutamate + ATP <=> L-Glutamyl-tRNA(Glu) + Diphosphate + AMP (R05578, EC 6.1.1.17). Catalysed by glutamyl-tRNA synthetase: gltX (SRM_02008).
L-Serine => L-Seryl-tRNA(Sec). ATP + L-Serine + tRNA(Sec) <=> AMP + Diphosphate + L-Seryl-tRNA(Sec) (R08218, EC 6.1.1.11). Catalysed by seryl-tRNA synthetase: serS.

[Other genes on the map]
tRNA_14: tRNA_14 [K14218]
tRNA_15: tRNA_15 [K14218]
tRNA_40: tRNA_40 [K14218]
tRNA_12: tRNA_12 [K14219]
tRNA_16: tRNA_16 [K14219]
tRNA_22: tRNA_22 [K14219]
tRNA_8: tRNA_8 [K14219]
tRNA_33: tRNA_33 [K14220]
tRNA_30: tRNA_30 [K14221]
tRNA_2: tRNA_2 [K14222]
tRNA_34: tRNA_34 [K14223]
tRNA_9: tRNA_9 [K14223]
tRNA_39: tRNA_39 [K14224]
tRNA_26: tRNA_26 [K14225]
tRNA_28: tRNA_28 [K14225]
tRNA_5: tRNA_5 [K14225]
tRNA_13: tRNA_13 [K14226]
tRNA_41: tRNA_41 [K14227]
tRNA_29: tRNA_29 [K14228]
tRNA_31: tRNA_31 [K14228]
tRNA_32: tRNA_32 [K14228]
tRNA_36: tRNA_36 [K14228]
tRNA_17: tRNA_17 [K14229]
tRNA_35: tRNA_35 [K14229]
tRNA_10: tRNA_10 [K14230]
tRNA_24: tRNA_24 [K14230]
tRNA_6: tRNA_6 [K14230]
tRNA_20: tRNA_20 [K14231]
tRNA_1: tRNA_1 [K14232]
tRNA_18: tRNA_18 [K14232]
tRNA_37: tRNA_37 [K14232]
tRNA_11: tRNA_11 [K14233]
tRNA_19: tRNA_19 [K14233]
tRNA_3: tRNA_3 [K14233]
tRNA_43: tRNA_43 [K14233]
tRNA_21: tRNA_21 [K14234]
tRNA_25: tRNA_25 [K14234]
tRNA_38: tRNA_38 [K14234]
tRNA_23: tRNA_23 [K14235]
tRNA_27: tRNA_27 [K14236]
tRNA_4: tRNA_4 [K14237]
tRNA_42: tRNA_42 [K14237]
tRNA_7: tRNA_7 [K14237]

The pathway described above: Aminoacyl-tRNA biosynthesis - Salinibacter ruber M8
KEGG pathway srm00970
Class: Genetic Information Processing > Translation
